Pyrimidine metabolism in an organism or community that the file does not name
Subsystem of 2014_05_30_model (marichards/methanococcus), a genome-scale metabolic model of an organism or community that the file does not name. It holds 28 reactions and 24 genes.
The model file names no subsystems; reactions are grouped by the subsystem or pathway that their identifiers have in BiGG, VMH, KEGG or MetaCyc, so a group may be only a fragment of its pathway.

reaction | equation | compartment | EC | gene rule | PMID
ATP:nucleoside-diphosphate phosphatransferase | ATP + dUDP <=> ADP + dUTP | cytosol | 2.7.4.6 | mmp0283 | -
dUTP nucleotidohydrolase | H2O + dUTP => PPi + dUMP | cytosol | 3.6.1.19, 3.6.1.23 | mmp1075 | -
5,10-Methylenetetrahydrofolate:dUMP C-methyltransferase | dUMP + 5-10-Methylenetetrahydrofolate => dTMP + Dihydrofolate | cytosol | 2.1.1.45 | mmp01379 or mmp0986 | -
ATP:dTMP phosphotransferase | ATP + dTMP <=> ADP + dTDP | cytosol | 2.7.4.12, 2.7.4.13, 2.7.4.9 | mmp1034 | -
ATP:nucleoside-diphosphate phosphatransferase | ATP + dTDP <=> ADP + TTP | cytosol | 2.7.4.6 | mmp0283 | -
Cytosine aminohydrolase | H + H2O + Cytosine => NH3 + Uracil | cytosol | 3.5.4.1 | mmp0869 | -
UMP:pyrophosphate phosphoribosyltransferase | Uracil + PRPP => PPi + UMP | cytosol | 2.4.2.9 | mmp0680 | -
ATP:nucleoside-phosphate phosphotransferase | ATP + UMP => ADP + UDP | cytosol | 2.7.4.14, 2.7.4.22, 2.7.4.4 | mmp0385 | -
Uracil hydro-lyase (adding D-ribose 5-phosphate) | ribose-5-phosphate + Uracil => H2O + Pseudouridine_5'-phosphate | cytosol | 3.2.-.-, 4.2.1.70 | mmp0268 | -
ATP:nucleoside-diphosphate phosphatransferase | ATP + UDP <=> ADP + UTP | cytosol | 2.7.4.6 | mmp0283 | -
UTP:ammonia ligase(ADP-forming) | ATP + NH3 + UTP <=> 2 H + Phosphate + ADP + CTP | cytosol | 6.3.4.2 | mmp0893 | -
ATP:nucleoside-diphosphate phosphatransferase | ATP + CDP <=> ADP + CTP | cytosol | 2.7.4.6 | mmp0283 | -
Ribonucleotide reductase: CTP | Reduced thioredoxin + CTP => Oxidized thioredoxin + H2O + dCTP | cytosol | 1.17.4.2 | mmp0227 | -
ATP:nucleoside-diphosphate phosphatransferase | ATP + dCDP <=> ADP + dCTP | cytosol | 2.7.4.6 | mmp0283 | -
TRDR | H + Oxidized thioredoxin + NADPH <=> Reduced thioredoxin + NADP | cytosol | 1.6.4.5, 1.8.1.9 | mmp0959 | -
Ribonucleotide reductase: UTP | Reduced thioredoxin + UTP => Oxidized thioredoxin + H2O + dUTP | cytosol | 1.17.4.2 | mmp0227 | -
UTP:ammonia ligase(ADP-forming) | H2O + ATP + L-Glutamine + UTP => 2 H + Phosphate + ADP + CTP + L-Glutamate | cytosol | 6.3.4.2 | mmp0893 | -
P1,P4-Bis(5'-nucleosyl)-tetraphosphate nucleotidohydrolase | H2O + UppppU => UMP + UTP | cytosol | 3.6.1.17 | mmp0331 | -
ATP:CMP phosphotransferase | ATP + dCMP <=> ADP + dCDP | cytosol | 2.7.4.14, 2.7.4.25 | mmp0626 | -
(S)-Dihydroorotate:oxygen oxidoreductase | S-Dihydroorotate + O2 => H2O2 + Orotate | cytosol | 1.3.3.1, 1.3.98.1 | mmp0439 and mmp0919 | -
Orotidine-5'-phosphate:pyrophosphate phosphoribosyltransferase | PRPP + Orotate => PPi + Orotidylic_acid | cytosol | 2.4.2.10 | mmp79 or mmp1492 | -
Orotidine-5'-phosphate carboxy-lyase | H + Orotidylic_acid => CO2 + UMP | cytosol | 4.1.1.23 | mmp0602 | -
ATP:CMP phosphotransferase | ATP + CMP <=> ADP + CDP | cytosol | 2.7.4.14, 2.7.4.25 | mmp0626 | -
5-Methylcytosine aminohydrolase | H + H2O + 5-Methylcytosine => NH3 + Thymine | cytosol | 3.5.4.1 | mmp0869 | -
(S)-Dihydroorotate amidohydrolase | H2O + S-Dihydroorotate <=> H + N-Carbamoyl-L-aspartate | cytosol | 3.5.2.3 | mmp1009 | -
Carbon-dioxide:L-glutamine amido-ligase (ADP-forming, | H2O + 2 ATP + H2CO3 + L-Glutamine => H + Phosphate + 2 ADP + L-Glutamate + Carbamoylphosphate | cytosol | 6.3.5.5 | mmp1589 and mmp1013 | -
Carbamoyl-phosphate:L-aspartate carbamoyltransferase | L-Aspartate + Carbamoylphosphate => 2 H + Phosphate + N-Carbamoyl-L-aspartate | cytosol | 2.1.3.2 | mmp1104 or mmp1659 | -
ITP:cytidine 5'-phosphotransferase | ITP + Cytidine <=> CMP + IDP | cytosol | 2.7.1.48 | mmp0626 | -

Genes: mmp0283, mmp1104, mmp1659, mmp0602, mmp0869, mmp0331, mmp1075, mmp0626, mmp0893, mmp0680, mmp0227, mmp0268, mmp0439, mmp0919, mmp1034, mmp01379, mmp0986, mmp1009, mmp1589, mmp1013, mmp0959, mmp79, mmp1492, mmp0385